One subsystem of AGORA2 Campylobacter concisus 13826, a genome-scale metabolic model of Campylobacter concisus 13826, version 2.01: 9 reactions and 7 genes.

1. 5-deoxyadenosine nuclosidase
   5-Deoxyadenosine + H2O => 5-deoxyribose + Adenine  (cytosol)

2. amidase, EC 3.5.1.4
   4-Guanidinobutanamide + H2O => 4-Guanidinobutanoate + Ammonium  (cytosol)
   Genes: 6666666.58931.peg.2027 or 6666666.58931.peg.800
   MetaNetX MNXR81677

3. amidase, EC 3.5.1.4
   H2O + 2-Phenylacetamide => Ammonium + phenylacetate  (cytosol)
   Genes: 6666666.58931.peg.2027 or 6666666.58931.peg.800
   MetaNetX MNXR81678

4. amidase, EC 3.5.1.4
   Acetamide + H2O => Acetate + Ammonium  (cytosol)
   Genes: 6666666.58931.peg.2027 or 6666666.58931.peg.800
   MetaNetX MNXR81680

5. amidase, EC 3.5.1.4
   Acrylamide + H2O => acrylate + Ammonium  (cytosol)
   Genes: 6666666.58931.peg.2027 or 6666666.58931.peg.800
   MetaNetX MNXR81681

6. arginine decarboxylase, EC 4.1.1.19
   L-arginine + H+ => agmatinium(2+) + CO2  (cytosol)
   Genes: 6666666.58931.peg.1060
   MetaNetX MNXR778

7. Agmantine deiminase, EC 3.5.3.12
   agmatinium(2+) + H2O => N-Carbamoylputrescine + Ammonium  (cytosol)
   Genes: 6666666.58931.peg.798 or 6666666.58931.peg.402
   MetaNetX MNXR81576

8. N-Carbamoylputrescine amidase, EC 3.5.1.53
   H2O + 2 H+ + N-Carbamoylputrescine => CO2 + Ammonium + Putrescine  (cytosol)
   Genes: 6666666.58931.peg.800
   MetaNetX MNXR82011

9. L-Erythro-4-Hydroxyglutamate:2-Oxoglutarate Aminotransferase, EC 2.6.1.1
   2-Oxoglutarate + erythro-4-hydroxy-L-glutamate(1-) => 4-hydroxy-2-oxoglutarate(2-) + L-glutamate  (cytosol)
   Genes: 6666666.58931.peg.1061 or 6666666.58931.peg.158
   MetaNetX MNXR33771

Genes: 6666666.58931.peg.798, 6666666.58931.peg.402, 6666666.58931.peg.2027, 6666666.58931.peg.800, 6666666.58931.peg.1060, 6666666.58931.peg.1061, 6666666.58931.peg.158

Subsystem: Arginine and proline metabolism